Nucleotide salvage pathway in Anaerotruncus colihominis DSM 17241
Subsystem of AGORA 1.03 Anaerotruncus colihominis DSM 17241, a genome-scale metabolic model of Anaerotruncus colihominis DSM 17241. It holds 3 reactions and 2 genes.

1. Guanine Phosphoribosyltransferase (GUAPRT), EC 2.4.2.22, 2.4.2.7, 2.4.2.8
   Guanine + 5-Phospho-alpha-D-ribose 1-diphosphate => GMP + Diphosphate  (cytosol)
   Genes: 445972.6.peg.3000

2. Hypoxanthine Phosphoribosyltransferase (Hypoxanthine) (HXPRT), EC 2.4.2.8
   Hypoxanthine + 5-Phospho-alpha-D-ribose 1-diphosphate => IMP + Diphosphate  (cytosol)
   Genes: 445972.6.peg.3000

3. uracil phosphoribosyltransferase (UPPRT), EC 2.4.2.9
   5-Phospho-alpha-D-ribose 1-diphosphate + uracil => Diphosphate + UMP  (cytosol)
   Genes: 445972.6.peg.3267